De Novo Triacylglycerol Biosynthesis TG(20:4(8Z,11Z,14Z,17Z)/22:1(13Z)/22:1(13Z)) (SMP0068148, PW069158)

Organism: Mus musculus
Category: Metabolic

Summary
A triglyceride (TG, triacylglycerol, TAG, or triacylglyceride) is an ester derived from glycerol and three fatty acids. Triglycerides are the main constituents of body fat in humans and other animals, as well as vegetable fat. They are also present in the blood to enable the bidirectional transference of adipose fat and blood glucose from the liver, and are a major component of human skin oils (Wikipedia). De novo biosynthesis of triglycerides is also known as the phosphatidic acid pathway, and it is mainly associated with the liver and adipose tissue. All membrane-localized enzymes are coloured dark green in the image. First, dihydroxyacetone phosphate (or glycerone phosphate) from glycolysis is used by the cytosolic enzyme glycerol-3-phosphate dehydrogenase [NAD(+)] to synthesize sn-glycerol 3-phosphate. Second, the mitochondrial outer membrane enzyme glycerol-3-phosphate acyltransferase esterifies an acyl-group to the sn-1 position of sn-glycerol 3-phosphate to form 1-acyl-sn-glycerol 3-phosphate (lysophosphatidic acid or LPA). The next three steps are localized to the endoplasmic reticulum membrane. The enzyme 1-acyl-sn-glycerol-3-phosphate acyltransferase converts LPA into phosphatidic acid (1,2-diacyl-sn-glycerol 3-phosphate) by esterifying an acyl-group to the sn-2 position of the glycerol backbone. Next, magnesium-dependent phosphatidate phosphatase catalyzes the conversion of phosphatidic acid into diacylglycerol. Last, the enzyme diacylglycerol O-acyltransferase synthesizes triacylglycerol from diacylglycerol and a fatty acyl-CoA.

Proteins
Diacylglycerol O-acyltransferase 1 (Dgat1, Q9Z2A7); Glycerol-3-phosphate acyltransferase 1, mitochondrial (Gpam, Q61586); Phosphatidate phosphatase LPIN1 (Lpin1, Q91ZP3); 1-acyl-sn-glycerol-3-phosphate acyltransferase beta (Agpat2, Q8K3K7); Glycerol-3-phosphate dehydrogenase [NAD(+)], cytoplasmic (Gpd1, P13707)

Metabolites
Coenzyme A; DG(20:4(8Z,11Z,14Z,17Z)/22:1(13Z)/0:0); Dihydroxyacetone phosphate; Eicosatetraenoyl-CoA; Erucoyl-CoA; Glycerol 3-phosphate; Hydrogen Ion; LPA(20:4(8Z,11Z,14Z,17Z)/0:0); NAD; NADH; PA(20:4(8Z,11Z,14Z,17Z)/22:1(13Z)); Phosphate; TG(20:4(8Z,11Z,14Z,17Z)/22:1(13Z)/22:1(13Z)); Water

Reactions
1. NADH + Dihydroxyacetone phosphate + Hydrogen Ion => NAD + Glycerol 3-phosphate; catalysed by Glycerol-3-phosphate dehydrogenase [NAD(+)], cytoplasmic (Gpd1)
2. Eicosatetraenoyl-CoA + Glycerol 3-phosphate => Coenzyme A + LPA(20:4(8Z,11Z,14Z,17Z)/0:0); catalysed by Glycerol-3-phosphate acyltransferase 1, mitochondrial (Gpam)
3. Transport: LPA(20:4(8Z,11Z,14Z,17Z)/0:0) [Mitochondrial Outer Membrane] => LPA(20:4(8Z,11Z,14Z,17Z)/0:0) [Endoplasmic Reticulum Membrane]
4. LPA(20:4(8Z,11Z,14Z,17Z)/0:0) + Erucoyl-CoA => Coenzyme A + PA(20:4(8Z,11Z,14Z,17Z)/22:1(13Z)); catalysed by 1-acyl-sn-glycerol-3-phosphate acyltransferase beta (Agpat2)
5. Water + PA(20:4(8Z,11Z,14Z,17Z)/22:1(13Z)) => Phosphate + DG(20:4(8Z,11Z,14Z,17Z)/22:1(13Z)/0:0); catalysed by Phosphatidate phosphatase LPIN1 (Lpin1)
6. DG(20:4(8Z,11Z,14Z,17Z)/22:1(13Z)/0:0) + Erucoyl-CoA => Coenzyme A + TG(20:4(8Z,11Z,14Z,17Z)/22:1(13Z)/22:1(13Z)); catalysed by Diacylglycerol O-acyltransferase 1 (Dgat1)

Linked pathways
Glycolysis via Dihydroxyacetone phosphate